Glycine, serine, alanine, and threonine metabolism in Bifidobacterium animalis lactis AD011
Subsystem of AGORA 1.03 Bifidobacterium animalis lactis AD011, a genome-scale metabolic model of Bifidobacterium animalis lactis AD011. It holds 14 reactions and 14 genes.

- L-2-amino-3-oxobutanoic acid + H+ -> ammonioacetone + CO2 in the cytosol. L-2-amino-3-oxobutanoate decarboxylation (spontaneous) (EC 1.1.1.381), no gene assigned.
- L-aspartate(1-) + ATP -> 4-Phospho-L-aspartate + ADP in the cytosol. aspartate kinase, irreversible, encoded by 442563.3.peg.1055 or (442563.3.peg.213 and 442563.3.peg.214).
- L-Aspartate 4-semialdehyde + NADP+ + phosphate <-> 4-Phospho-L-aspartate + H+ + NADPH in the cytosol. aspartate-semialdehyde dehydrogenase (EC 1.2.1.11), encoded by 442563.3.peg.215.
- S-Aminomethyldihydrolipoylprotein + 5,6,7,8-Tetrahydrofolate -> Dihydrolipolprotein + 5,10-Methylenetetrahydrofolate + Ammonium in the cytosol. glycine cleavage complex (EC 2.1.2.10), encoded by 442563.3.peg.598.
- Dihydrolipolprotein + NAD+ -> H+ + Lipoylprotein + NADH in the cytosol. glycine-cleavage complex (EC 1.8.1.4), encoded by 442563.3.peg.598 or 442563.3.peg.598.
- L-homoserine + NAD+ <-> L-Aspartate 4-semialdehyde + H+ + NADH in the cytosol. homoserine dehydrogenase (NADH), encoded by 442563.3.peg.643.
- L-homoserine + NADP+ <-> L-Aspartate 4-semialdehyde + H+ + NADPH in the cytosol. homoserine dehydrogenase (NADPH) (EC 1.1.1.3), encoded by 442563.3.peg.643.
- ATP + L-homoserine -> ADP + H+ + O-phosphonato-L-homoserine(2-) in the cytosol. homoserine kinase (EC 2.7.1.39), encoded by 442563.3.peg.1614 or 442563.3.peg.642.
- H2O + O-phosphonato-L-homoserine(2-) -> phosphate + L-threonine in the cytosol. Threonine Synthase (EC 4.2.3.1), encoded by 442563.3.peg.1326.
- L-threonine -> acetaldehyde + Glycine in the cytosol. Threonine aldolase, encoded by 442563.3.peg.1199.
- L-threonine -> 2-Oxobutanoate + Ammonium in the cytosol. L-Threonine Deaminase (EC 4.3.1.19), encoded by 442563.3.peg.1585.
- 3-Phospho-D-glycerate + NAD+ <-> 3-phosphonatooxypyruvate(3-) + H+ + NADH in the cytosol. 3-Phospho-D-glycerateNAD+ 2-oxidoreductase, encoded by 442563.3.peg.817.
- 3-phosphonatooxypyruvate(3-) + L-glutamate(1-) -> 2-Oxoglutarate + O-Phospho-L-serine in the cytosol. Phosphoserine Transaminase (EC 2.6.1.52), encoded by 442563.3.peg.455.
- H2O + O-Phospho-L-serine -> phosphate + L-serine in the cytosol. Phosphoserine Phosphatase (L-Serine) (EC 3.1.3.3), encoded by 442563.3.peg.1220.

Genes: 442563.3.peg.215, 442563.3.peg.1055, 442563.3.peg.213, 442563.3.peg.214, 442563.3.peg.598, 442563.3.peg.643, 442563.3.peg.1614, 442563.3.peg.642, 442563.3.peg.817, 442563.3.peg.455, 442563.3.peg.1220, 442563.3.peg.1199, 442563.3.peg.1585, 442563.3.peg.1326